Ascorbate and aldarate metabolism in Calothrix sp. PCC 6303
Subsystem of Path2Models BMID000000142425, a genome-scale metabolic model of Calothrix sp. PCC 6303. It holds 1 reaction and 1 gene.
The model assigns no subsystems; reactions are grouped by the KEGG pathway of their KEGG reaction, so a group may be only a fragment of its pathway. Arrows are two-way because the pipeline did not curate directions.

reaction | equation | compartment | EC | gene rule | PMID
UDP-glucose:NAD+ 6-oxidoreductase | H2O + UDP-D-glucose(2-) + 2 NAD(+) <-> 3 H(+) + 2 NADH(2-) + UDP-alpha-D-glucuronate(3-) | intracellular | 1.1.1.22 | Cal6303_5608 | -